One subsystem of Path2Models BMID000000142657, a genome-scale metabolic model of Ehrlichia ruminantium (strain Welgevonden): 1 reaction and 1 gene.
The model assigns no subsystems; reactions are grouped by the KEGG pathway of their KEGG reaction, so a group may be only a fragment of its pathway. Arrows are two-way because the pipeline did not curate directions.

1. R05506, EC 2.3.1.-, 2.3.1.16
   CoA + 3-oxo-3-phenylpropionyl-CoA <=> acetyl-CoA(4-) + benzoyl-CoA  (intracellular)
   Genes: ERWE_CDS_01990

Subsystem: Ethylbenzene degradation